Inositol phosphate metabolism in Salmonella enterica subsp enterica serovar Agona str SL483
Subsystem of AGORA2 Salmonella enterica subsp enterica serovar Agona str SL483, a genome-scale metabolic model of Salmonella enterica subsp enterica serovar Agona str SL483, version 2.01. It holds 17 reactions and 21 genes.

- H2O + 1-phosphatidyl-1D-myo-inositol 3,4-bisphosphate(5-) => 1-phosphatidyl-1D-myo-inositol 3-phosphate(3-) + phosphate in the cytosol. 1-Phosphatidyl-1D-Myo-Inositol-3, 4-Bisphosphate 4-Phosphohydrolase (EC 3.1.3.66), encoded by SEAG_RS22345.
- H2O + 1-phosphatidyl-1D-myo-inositol 3,4-bisphosphate(5-) => 1-phosphatidyl-1D-myo-inositol 4-phosphate(3-) + phosphate in the cytosol. Phosphatidylinositol-3, 4, 5-Trisphosphate 3-Phosphatase (EC 3.1.3.67), encoded by WP_000106854.1.
- ATP + 1-phosphatidyl-1D-myo-inositol 4-phosphate(3-) <=> ADP + H+ + phosphatidylinositol 4,5-bisphosphate in the cytosol. ATP:1-phosphatidyl-1D-myo-inositol-4-phosphate 5-phosphotransferase, encoded by WP_000818621.1 or WP_000983569.1.
- H2O + 1-phosphatidyl-1D-myo-inositol 3,4,5-trisphosphate(7-) <=> phosphatidylinositol 4,5-bisphosphate + phosphate in the cytosol. Phosphatidylinositol-3,4,5-trisphosphate 3-phosphohydrolase, encoded by WP_000948795.1.
- H2O + 1D-myo-Inositol 1,3-bisphosphate => 1D-myo-inositol 1-phosphate(2-) + phosphate in the cytosol. Inositol-1, 3-Bisphosphate 3-Phosphatase (EC 3.1.3.64), encoded by WP_000106854.1.
- H2O + 1D-myo-inositol 1-phosphate(2-) => myo-inositol + phosphate in the cytosol. Myo-Inositol 1-Phosphatase (EC 3.1.3.25), encoded by SEAG_RS13015.
- myo-inositol + NAD+ => 2-Inosose + H+ + NADH in the cytosol. inositol 2 dehydrogenase (EC 1.1.1.18), encoded by WP_000736098.1 or WP_000172704.1.
- 2-Inosose => D-2,3-Diketo 4-deoxy-epi-inositol + H2O in the cytosol. 2-Inosose dehydratase (EC 4.2.1.44), encoded by SEAG_RS22450.
- D-2,3-Diketo 4-deoxy-epi-inositol + H2O => 2-deoxy-5-keto-D-gluconic acid + H+ in the cytosol. D-2,3-Diketo 4-deoxy-epi-inositol dehydratase (EC 3.7.1), encoded by SEAG_RS22480.
- 5-Deoxy glucuronic acid <=> 2-deoxy-5-keto-D-gluconic acid in the cytosol. 5-deoxy-glucuronate isomerase (EC 5.3.1.-) (EC 5.3.1.30), encoded by WP_000002010.1 or SEAG_RS22435.
- ATP + 2-deoxy-5-keto-D-gluconic acid => ADP + 6-phosphonato-5-dehydro-2-deoxy-D-gluconate(3-) + H+ in the cytosol. 2-Deoxy-5-Keto-D-gluconate kinase (EC 2.7.1.92), encoded by (SEAG_RS22435 or WP_000002010.1) and SEAG_RS22475.
- D-2,3-Diketo 4-deoxy-epi-inositol + H2O => 5-Deoxy glucuronic acid + H+ in the cytosol. D-2,3-Dikety 4-deoxy-epi-inisitol dehydratase (EC 3.7.1.22), encoded by SEAG_RS22480 or (SEAG_RS10400 or WP_001098923.1).
- ATP + 1D-myo-inositol 1,4,5-trisphosphate(6-) => ADP + H+ + 1D-myo-inositol 1,3,4,5-tetrakisphosphate(8-) in the cytosol. Inositol-1, 4, 5-Trisphosphate 3-Kinase, encoded by SEAG_RS04950 or WP_000561696.1.
- H2O + 1D-myo-Inositol 3,4-bisphosphate => 1D-myo-inositol 3-phosphate(2-) + phosphate in the cytosol. Inositol-3, 4-Bisphosphate 4-Phosphatase (EC 3.1.3.66), encoded by SEAG_RS22345.
- H2O + 1D-myo-inositol 3-phosphate(2-) => myo-inositol + phosphate in the cytosol. Myo-Inositol 3-Phosphatase (EC 3.1.3.25), encoded by SEAG_RS13015.
- H2O + 1D-myo-inositol 4-phosphate(2-) => myo-inositol + phosphate in the cytosol. Myo-Inositol 4-Phosphatase (EC 3.1.3.25), encoded by SEAG_RS13015.
- H2O + myo-inositol hexakisphosphate(12-) <=> myo-inositol 1,3,4,5,6-pentakisphosphate(10-) + phosphate in the cytosol. myo-Inositol-hexakisphosphate 6-phosphohydrolase, encoded by WP_001132983.1 or SEAG_RS11310 or SEAG_RS25045 or SEAG_RS23340.

Genes: SEAG_RS22450, WP_000002010.1, SEAG_RS22435, SEAG_RS22475, SEAG_RS22480, SEAG_RS10400, WP_001098923.1, SEAG_RS22345, WP_000106854.1, WP_000736098.1, WP_000172704.1, SEAG_RS04950, WP_000561696.1, SEAG_RS13015, WP_001132983.1, SEAG_RS11310, SEAG_RS25045, SEAG_RS23340, WP_000948795.1, WP_000818621.1, WP_000983569.1